One subsystem of Lactobacillus plantarum strain CRL 1506 (Tjmoutinho/Lactobacillus), a genome-scale metabolic model of Lactiplantibacillus plantarum: 22 reactions and 41 genes.
The model file names no subsystems; reactions are grouped by the subsystem or pathway that their identifiers have in BiGG, VMH, KEGG or MetaCyc, so a group may be only a fragment of its pathway.

1. ATP:oxaloacetate carboxy-lyase (transphosphorylating;phosphoenolpyruvate-forming), EC 4.1.1.49
   ATP + Oxaloacetate → ADP + CO2 + Phosphoenolpyruvate  (cytosol)
   Genes: 1590_._167_._peg_._2010

2. ITP:oxaloacetate carboxy-lyase (adding ITP; phosphoenolpyruvate-forming), EC 4.1.1.32
   Oxaloacetate + ITP ⇌ CO2 + Phosphoenolpyruvate + IDP  (cytosol)
   Genes: 1590_._167_._peg_._2419

3. ATP:pyruvate 2-O-phosphotransferase, EC 2.7.1.40
   ATP + Pyruvate ⇌ ADP + Phosphoenolpyruvate + H+  (cytosol)
   Genes: 1590_._167_._peg_._343

4. 2-phospho-D-glycerate hydro-lyase (phosphoenolpyruvate-forming), EC 4.2.1.11
   2-Phospho-D-glycerate ⇌ H2O + Phosphoenolpyruvate  (cytosol)
   Genes: 1590_._167_._peg_._1305 or 1590_._167_._peg_._331

5. Salicin 6-phosphate glucohydrolase, EC 3.2.1.86
   H2O + Salicin-6P → beta-D-Glucose 6-phosphate + Saligenin  (cytosol)
   Genes: (1590_._167_._peg_._1188 or 1590_._167_._peg_._1371 or 1590_._167_._peg_._1915 or 1590_._167_._peg_._1916 or 1590_._167_._peg_._1919 or 1590_._167_._peg_._2595 or 1590_._167_._peg_._2596 or 1590_._167_._peg_._27 or 1590_._167_._peg_._896) or (1590_._167_._peg_._1188 or 1590_._167_._peg_._1371 or 1590_._167_._peg_._1915 or 1590_._167_._peg_._1916 or 1590_._167_._peg_._1919 or 1590_._167_._peg_._2595 or 1590_._167_._peg_._2596 or 1590_._167_._peg_._27 or 1590_._167_._peg_._896)

6. beta-D-Glucose 6-phosphate ketol-isomerase, EC 5.3.1.9
   beta-D-Glucose 6-phosphate ⇌ D-fructose-6-phosphate  (cytosol)
   Genes: 1590_._167_._peg_._3060

7. ATP:beta-D-glucose 6-phosphotransferase, EC 2.7.1.1, 2.7.1.2
   ATP + beta-D-Glucose ⇌ ADP + H+ + beta-D-Glucose 6-phosphate  (cytosol)
   Genes: 1590_._167_._peg_._2382

8. alpha-D-Glucose 6-phosphate ketol-isomerase, EC 5.1.3.15, 5.3.1.9
   D-glucose-6-phosphate ⇌ beta-D-Glucose 6-phosphate  (cytosol)
   Genes: 1590_._167_._peg_._3060

9. D-Glyceraldehyde-3-phosphate:NAD+ oxidoreductase(phosphorylating), EC 1.2.1.12, 1.2.1.59
   NAD + Phosphate + Glyceraldehyde3-phosphate ⇌ NADH + H+ + 1,3-Bisphospho-D-glycerate  (cytosol)
   Genes: 1590_._167_._peg_._1302

10. ATP:3-phospho-D-glycerate 1-phosphotransferase, EC 2.7.2.3
   ATP + 3-Phosphoglycerate ⇌ ADP + 1,3-Bisphospho-D-glycerate  (cytosol)
   Genes: 1590_._167_._peg_._1303

11. GTP:oxaloacetate carboxy-lyase (adding GTP;phosphoenolpyruvate-forming), EC 4.1.1.32
   Oxaloacetate + GTP → CO2 + GDP + Phosphoenolpyruvate  (cytosol)
   Genes: 1590_._167_._peg_._2419

12. (S)-Lactate:NAD+ oxidoreductase, EC 1.1.1.27
   NAD + L-Lactate ⇌ NADH + Pyruvate + H+  (cytosol)
   Genes: (1590_._167_._peg_._105 or 1590_._167_._peg_._1451 or 1590_._167_._peg_._2913 or 1590_._167_._peg_._3128 or 1590_._167_._peg_._395) or (1590_._167_._peg_._105 or 1590_._167_._peg_._1451 or 1590_._167_._peg_._2913 or 1590_._167_._peg_._3128 or 1590_._167_._peg_._395)

13. pyruvate:thiamin diphosphate acetaldehydetransferase (decarboxylating), EC 1.2.4.1, 2.2.1.6, 4.1.1.1
   Pyruvate + TPP + H+ → CO2 + 2-Hydroxyethyl-ThPP  (cytosol)
   Genes: 1590_._167_._peg_._470 or (1590_._167_._peg_._698 and 1590_._167_._peg_._699)

14. 2-(alpha-Hydroxyethyl)thiamine diphosphate:lipoamide, EC 1.2.4.1
   Lipoamide + 2-Hydroxyethyl-ThPP ⇌ TPP + S-Acetyldihydrolipoamide  (cytosol)
   Genes: 1590_._167_._peg_._698 and 1590_._167_._peg_._699

15. acetyl-CoA:enzyme N6-(dihydrolipoyl)lysine S-acetyltransferase, EC 2.3.1.12
   Acetyl-CoA + Dihydrolipoamide ⇌ CoA + S-Acetyldihydrolipoamide  (cytosol)
   Genes: 1590_._167_._peg_._700

16. D-glyceraldehyde-3-phosphate aldose-ketose-isomerase, EC 5.3.1.1
   Glyceraldehyde3-phosphate ⇌ Glycerone-phosphate  (cytosol)
   Genes: 1590_._167_._peg_._1304

17. Arbutin 6-phosphate glucohydrolase, EC 3.2.1.86
   H2O + Arbutin-6P → Quinol + beta-D-Glucose 6-phosphate  (cytosol)
   Genes: (1590_._167_._peg_._1188 or 1590_._167_._peg_._1371 or 1590_._167_._peg_._1915 or 1590_._167_._peg_._1916 or 1590_._167_._peg_._1919 or 1590_._167_._peg_._2595 or 1590_._167_._peg_._2596 or 1590_._167_._peg_._27 or 1590_._167_._peg_._896) or (1590_._167_._peg_._1188 or 1590_._167_._peg_._1371 or 1590_._167_._peg_._1915 or 1590_._167_._peg_._1916 or 1590_._167_._peg_._1919 or 1590_._167_._peg_._2595 or 1590_._167_._peg_._2596 or 1590_._167_._peg_._27 or 1590_._167_._peg_._896)

18. 2-Phospho-D-glycerate 2,3-phosphomutase, EC 5.4.2.1, 5.4.2.11, 5.4.2.12
   2-Phospho-D-glycerate ⇌ 3-Phosphoglycerate  (cytosol)
   Genes: 1590_._167_._peg_._1158 or 1590_._167_._peg_._2063

19. Ethanol:NAD+ oxidoreductase, EC 1.1.1.1, 1.1.1.71
   NAD + Ethanol ⇌ NADH + H+ + Acetaldehyde  (cytosol)
   Genes: (1590_._167_._peg_._1480 or 1590_._167_._peg_._1619 or 1590_._167_._peg_._2277 or 1590_._167_._peg_._2357 or 1590_._167_._peg_._2732) or (1590_._167_._peg_._1480 or 1590_._167_._peg_._1619 or 1590_._167_._peg_._2277 or 1590_._167_._peg_._2357 or 1590_._167_._peg_._2732)

20. Acetaldehyde:NAD+ oxidoreductase, EC 1.2.1.3, 1.2.1.5
   H2O + NAD + Acetaldehyde → NADH + Acetate + 2 H+  (cytosol)
   Genes: 1590_._167_._peg_._1683

21. alpha-D-Glucose 1-phosphate 1,6-phosphomutase, EC 5.4.2.2, 5.4.2.5
   Glucose-1-phosphate ⇌ D-glucose-6-phosphate  (cytosol)
   Genes: 1590_._167_._peg_._1281 or (1590_._167_._peg_._1670 or 1590_._167_._peg_._1697)

22. D-glucose 1-epimerase, EC 5.1.3.3
   D-Glucose ⇌ beta-D-Glucose  (cytosol)
   Genes: 1590_._167_._peg_._1942 or 1590_._167_._peg_._628

Subsystem: Glycolysis / Gluconeogenesis